Pathway: Biosynthesis of amino acids - Dolichospermum sp. DL01
KEGG pathway doc01230
Organism: Dolichospermum sp. DL01 (Prokaryotes > Bacteria > Cyanobacteriota > Dolichospermum)
The steps and any description are KEGG's general ones. This genome's genes are matched to them by orthology.
Only part of this genome's gene assignments is listed here.
Class: Pathway map

## Lysine biosynthesis, DAP aminotransferase pathway, aspartate => lysine (module M00527, complete in this genome)
(1) L-Aspartate => 4-Phospho-L-aspartate. Reaction R00480.
(2) 4-Phospho-L-aspartate => L-Aspartate 4-semialdehyde. L-Aspartate 4-semialdehyde + Orthophosphate + NADP+ <=> 4-Phospho-L-aspartate + NADPH + H+ (R02291, EC 1.2.1.11). Catalysed by aspartate-semialdehyde dehydrogenase: HEQ26_09050.
(3) L-Aspartate 4-semialdehyde => (2S,4S)-4-Hydroxy-2,3,4,5-tetrahydrodipicolinate. L-Aspartate 4-semialdehyde + Pyruvate <=> (2S,4S)-4-Hydroxy-2,3,4,5-tetrahydrodipicolinate + H2O (R10147, EC 4.3.3.7). Catalysed by 4-hydroxy-tetrahydrodipicolinate synthase: dapA (HEQ26_09055).
(4) (2S,4S)-4-Hydroxy-2,3,4,5-tetrahydrodipicolinate => 2,3,4,5-Tetrahydrodipicolinate. Reaction R04198 or R04199.
(5) 2,3,4,5-Tetrahydrodipicolinate => LL-2,6-Diaminoheptanedioate. LL-2,6-Diaminoheptanedioate + 2-Oxoglutarate <=> 2,3,4,5-Tetrahydrodipicolinate + L-Glutamate + H2O (R07613, EC 2.6.1.83). Catalysed by LL-diaminopimelate aminotransferase: HEQ26_03720, HEQ26_15410.
(6) LL-2,6-Diaminoheptanedioate <=> meso-2,6-Diaminoheptanedioate (R02735, EC 5.1.1.7). Catalysed by diaminopimelate epimerase: HEQ26_10600.
(7) meso-2,6-Diaminoheptanedioate => L-Lysine. Reaction R00451.

## Glycolysis, core module involving three-carbon compounds (module M00002, complete in this genome)
(1) Glycerone phosphate <=> D-Glyceraldehyde 3-phosphate. D-Glyceraldehyde 3-phosphate <=> Glycerone phosphate (R01015, EC 5.3.1.1). Catalysed by triosephosphate isomerase (TIM): HEQ26_21280.
(2) D-Glyceraldehyde 3-phosphate <=> 3-Phospho-D-glyceroyl phosphate. D-Glyceraldehyde 3-phosphate + Orthophosphate + NAD+ <=> 3-Phospho-D-glyceroyl phosphate + NADH + H+ (R01061, EC 1.2.1.12). Catalysed by glyceraldehyde 3-phosphate dehydrogenase (phosphorylating): gap (HEQ26_20610).
(3) 3-Phospho-D-glyceroyl phosphate <=> 3-Phospho-D-glycerate. Reaction R01512.
(4) 3-Phospho-D-glycerate <=> 2-Phospho-D-glycerate. Reaction R01518.
(5) 2-Phospho-D-glycerate <=> Phosphoenolpyruvate. 2-Phospho-D-glycerate <=> Phosphoenolpyruvate + H2O (R00658, EC 4.2.1.11). Catalysed by enolase 1/2/3: eno (HEQ26_01325).
(6) Phosphoenolpyruvate => Pyruvate. ATP + Pyruvate <=> ADP + Phosphoenolpyruvate (R00200, EC 2.7.1.40). Catalysed by pyruvate kinase: HEQ26_20875.

## Pentose phosphate pathway, non-oxidative phase, fructose-6P => ribose-5P (module M00007, complete in this genome)
(1) D-Fructose 6-phosphate + D-Glyceraldehyde 3-phosphate <=> D-Erythrose 4-phosphate + D-Xylulose 5-phosphate (R01067, EC 2.2.1.1). Catalysed by transketolase: tkt (HEQ26_22885).
(2) D-Erythrose 4-phosphate + D-Fructose 6-phosphate <=> Sedoheptulose 7-phosphate + D-Glyceraldehyde 3-phosphate. Reaction R08575.
(3) Sedoheptulose 7-phosphate + D-Glyceraldehyde 3-phosphate <=> D-Ribose 5-phosphate + D-Xylulose 5-phosphate (R01641, EC 2.2.1.1). Catalysed by transketolase: tkt.
(4) D-Xylulose 5-phosphate <=> D-Ribulose 5-phosphate. D-Ribulose 5-phosphate <=> D-Xylulose 5-phosphate (R01529, EC 5.1.3.1). Catalysed by ribulose-phosphate 3-epimerase: HEQ26_08680.
(5) D-Ribulose 5-phosphate <=> D-Ribose 5-phosphate. D-Ribose 5-phosphate <=> D-Ribulose 5-phosphate (R01056, EC 5.3.1.6). Catalysed by ribose 5-phosphate isomerase A: rpiA (HEQ26_06185).

## Tryptophan biosynthesis, chorismate => tryptophan (module M00023, complete in this genome)
(1) Chorismate => Anthranilate. Chorismate + Ammonia <=> Anthranilate + Pyruvate + H2O (R00985, EC 4.1.3.27). Catalysed by anthranilate synthase component I: trpE (HEQ26_03570). Alternatively: Chorismate + L-Glutamine <=> Anthranilate + Pyruvate + L-Glutamate (R00986, EC 4.1.3.27). Catalysed by anthranilate synthase component I: trpE.
(2) Anthranilate => N-(5-Phospho-D-ribosyl)anthranilate. Reaction R01073.
(3) N-(5-Phospho-D-ribosyl)anthranilate => 1-(2-Carboxyphenylamino)-1-deoxy-D-ribulose 5-phosphate. Reaction R03509.
(4) 1-(2-Carboxyphenylamino)-1-deoxy-D-ribulose 5-phosphate => Indoleglycerol phosphate. Reaction R03508.
(5) Indoleglycerol phosphate => L-Tryptophan. L-Serine + Indoleglycerol phosphate <=> L-Tryptophan + D-Glyceraldehyde 3-phosphate + H2O (R02722, EC 4.2.1.20). Catalysed by tryptophan synthase alpha chain: trpA (HEQ26_12905); tryptophan synthase beta chain: trpB (HEQ26_09270).

## Cysteine biosynthesis, serine => cysteine (module M00021, complete in this genome)
(1) L-Serine => O-Acetyl-L-serine. L-Serine + Acetyl-CoA <=> O-Acetyl-L-serine + CoA (R00586, EC 2.3.1.30). Catalysed by serine O-acetyltransferase: cysE (HEQ26_05760), cysE (HEQ26_12340).
(2) O-Acetyl-L-serine + Hydrogen sulfide => L-Cysteine. O-Acetyl-L-serine + Hydrogen sulfide <=> L-Cysteine + Acetate (R00897, EC 2.5.1.47). Catalysed by cysteine synthase: HEQ26_16635.

## Citrate cycle, first carbon oxidation, oxaloacetate => 2-oxoglutarate (module M00010, complete in this genome)
(1) Oxaloacetate + Acetyl-CoA => Citrate. Reaction R00351.
(2) Citrate => Isocitrate. Citrate <=> cis-Aconitate + H2O (R01325, EC 4.2.1.3). Catalysed by aconitate hydratase 2 / 2-methylisocitrate dehydratase: acnB (HEQ26_15280). Then: Isocitrate <=> cis-Aconitate + H2O (R01900, EC 4.2.1.3). Catalysed by aconitate hydratase 2 / 2-methylisocitrate dehydratase: acnB. Alternatively: Citrate <=> Isocitrate (R01324, EC 4.2.1.3). Catalysed by aconitate hydratase 2 / 2-methylisocitrate dehydratase: acnB.
(3) Isocitrate => 2-Oxoglutarate. Isocitrate + NADP+ <=> Oxalosuccinate + NADPH + H+ (R01899, EC 1.1.1.42). Catalysed by isocitrate dehydrogenase: HEQ26_09850. Then: Oxalosuccinate <=> 2-Oxoglutarate + CO2 (R00268, EC 1.1.1.42). Catalysed by isocitrate dehydrogenase: HEQ26_09850. Alternatively: Isocitrate + NADP+ <=> 2-Oxoglutarate + CO2 + NADPH + H+ (R00267, EC 1.1.1.42). Catalysed by isocitrate dehydrogenase: HEQ26_09850.

## Proline biosynthesis, glutamate => proline (module M00015, complete in this genome)
(1) L-Glutamate => L-Glutamyl 5-phosphate. ATP + L-Glutamate <=> ADP + L-Glutamyl 5-phosphate (R00239, EC 2.7.2.11). Catalysed by glutamate 5-kinase: proB (HEQ26_13805).
(2) L-Glutamyl 5-phosphate => L-Glutamate 5-semialdehyde. Reaction R03313.
(3) L-Glutamate 5-semialdehyde => (S)-1-Pyrroline-5-carboxylate. L-Glutamate 5-semialdehyde <=> (S)-1-Pyrroline-5-carboxylate + H2O (R03314). Non-enzymatic.
(4) (S)-1-Pyrroline-5-carboxylate => L-Proline. L-Proline + NADP+ <=> (S)-1-Pyrroline-5-carboxylate + NADPH + H+ (R01251, EC 1.5.1.2). Catalysed by pyrroline-5-carboxylate reductase: proC (HEQ26_19380).

## Valine/isoleucine biosynthesis, pyruvate => valine / 2-oxobutanoate => isoleucine (module M00019, partly present)
(1) Pyruvate => (S)-2-Acetolactate. (S)-2-Acetolactate + CO2 <=> 2 Pyruvate (R00226, EC 2.2.1.6). Catalysed by acetolactate synthase I/II/III large subunit: ilvB (HEQ26_14150), HEQ26_16810; acetolactate synthase I/III small subunit: ilvN (HEQ26_16460).
(2) (S)-2-Acetolactate <=> 3-Hydroxy-3-methyl-2-oxobutanoic acid (R05071, EC 1.1.1.86). Catalysed by ketol-acid reductoisomerase: ilvC (HEQ26_16935).
(3) 3-Hydroxy-3-methyl-2-oxobutanoic acid => (R)-2,3-Dihydroxy-3-methylbutanoate. (R)-2,3-Dihydroxy-3-methylbutanoate + NADP+ <=> 3-Hydroxy-3-methyl-2-oxobutanoic acid + NADPH + H+ (R04440, EC 1.1.1.86). Catalysed by ketol-acid reductoisomerase: ilvC.
- Alternative to steps 2-3: (S)-2-Acetolactate => (R)-2,3-Dihydroxy-3-methylbutanoate. (R)-2,3-Dihydroxy-3-methylbutanoate + NADP+ <=> (S)-2-Acetolactate + NADPH + H+ (R04439, EC 1.1.1.86). Catalysed by ketol-acid reductoisomerase: ilvC.
(4) (R)-2,3-Dihydroxy-3-methylbutanoate => 3-Methyl-2-oxobutanoic acid. (R)-2,3-Dihydroxy-3-methylbutanoate <=> 3-Methyl-2-oxobutanoic acid + H2O (R04441, EC 4.2.1.9). Catalysed by dihydroxy-acid dehydratase: ilvD (HEQ26_09935).
(5) 3-Methyl-2-oxobutanoic acid <=> L-Valine. Reaction R01214.
(6) New starting compound: 2-Oxobutanoate => (S)-2-Aceto-2-hydroxybutanoate. Pyruvate + 2-Oxobutanoate <=> (S)-2-Aceto-2-hydroxybutanoate + CO2 (R08648, EC 2.2.1.6). Catalysed by acetolactate synthase I/II/III large subunit: ilvB, HEQ26_16810; acetolactate synthase I/III small subunit: ilvN.
(7) (S)-2-Aceto-2-hydroxybutanoate <=> (R)-3-Hydroxy-3-methyl-2-oxopentanoate (R05069, EC 1.1.1.86). Catalysed by ketol-acid reductoisomerase: ilvC.
(8) (R)-3-Hydroxy-3-methyl-2-oxopentanoate => (R)-2,3-Dihydroxy-3-methylpentanoate. (R)-2,3-Dihydroxy-3-methylpentanoate + NADP+ <=> (R)-3-Hydroxy-3-methyl-2-oxopentanoate + NADPH + H+ (R05068, EC 1.1.1.86). Catalysed by ketol-acid reductoisomerase: ilvC.
(9) (R)-2,3-Dihydroxy-3-methylpentanoate => (S)-3-Methyl-2-oxopentanoic acid. (R)-2,3-Dihydroxy-3-methylpentanoate <=> (S)-3-Methyl-2-oxopentanoic acid + H2O (R05070, EC 4.2.1.9). Catalysed by dihydroxy-acid dehydratase: ilvD.
(10) (S)-3-Methyl-2-oxopentanoic acid <=> L-Isoleucine. Reaction R02199.

## Histidine biosynthesis, PRPP => histidine (module M00026, partly present)
(1) 5-Phospho-alpha-D-ribose 1-diphosphate => 1-(5-Phospho-D-ribosyl)-ATP. 1-(5-Phospho-D-ribosyl)-ATP + Diphosphate <=> ATP + 5-Phospho-alpha-D-ribose 1-diphosphate (R01071, EC 2.4.2.17). Catalysed by ATP phosphoribosyltransferase: HEQ26_09210; ATP phosphoribosyltransferase regulatory subunit: HEQ26_06280.
(2) 1-(5-Phospho-D-ribosyl)-ATP => Phosphoribosyl-AMP. Reaction R04035.
(3) Phosphoribosyl-AMP => 5-(5-Phospho-D-ribosylaminoformimino)-1-(5-phosphoribosyl)-imidazole-4-carboxamide. Phosphoribosyl-AMP + H2O <=> 5-(5-Phospho-D-ribosylaminoformimino)-1-(5-phosphoribosyl)-imidazole-4-carboxamide (R04037, EC 3.5.4.19). Catalysed by phosphoribosyl-AMP cyclohydrolase: hisI (HEQ26_12575).
(4) 5-(5-Phospho-D-ribosylaminoformimino)-1-(5-phosphoribosyl)-imidazole-4-carboxamide <=> N-(5'-Phospho-D-1'-ribulosylformimino)-5-amino-1-(5''-phospho-D-ribosyl)-4-imidazolecarboxamide (R04640, EC 5.3.1.16). Catalysed by phosphoribosylformimino-5-aminoimidazole carboxamide ribotide isomerase: hisA (HEQ26_02810).
(5) N-(5'-Phospho-D-1'-ribulosylformimino)-5-amino-1-(5''-phospho-D-ribosyl)-4-imidazolecarboxamide => D-erythro-1-(Imidazol-4-yl)glycerol 3-phosphate. N-(5'-Phospho-D-1'-ribulosylformimino)-5-amino-1-(5''-phospho-D-ribosyl)-4-imidazolecarboxamide + L-Glutamine <=> D-erythro-1-(Imidazol-4-yl)glycerol 3-phosphate + 1-(5'-Phosphoribosyl)-5-amino-4-imidazolecarboxamide + L-Glutamate (R04558, EC 4.3.2.10). Catalysed by imidazole glycerol-phosphate synthase subunit HisF: hisF (HEQ26_11340); imidazole glycerol-phosphate synthase subunit HisH: hisH (HEQ26_10050).
(6) D-erythro-1-(Imidazol-4-yl)glycerol 3-phosphate => 3-(Imidazol-4-yl)-2-oxopropyl phosphate. D-erythro-1-(Imidazol-4-yl)glycerol 3-phosphate <=> 3-(Imidazol-4-yl)-2-oxopropyl phosphate + H2O (R03457, EC 4.2.1.19). Catalysed by imidazoleglycerol-phosphate dehydratase: hisB (HEQ26_07275).
(7) 3-(Imidazol-4-yl)-2-oxopropyl phosphate => L-Histidinol phosphate. Reaction R03243.
(8) L-Histidinol phosphate => L-Histidinol. Reaction R03013.
(9) L-Histidinol => L-Histidinal. L-Histidinol + NAD+ <=> L-Histidinal + NADH + H+ (R03012, EC 1.1.1.23). Catalysed by histidinol dehydrogenase: hisD (HEQ26_21485).
(10) L-Histidinal => L-Histidine. L-Histidinal + H2O + NAD+ <=> L-Histidine + NADH + H+ (R01163, EC 1.1.1.23). Catalysed by histidinol dehydrogenase: hisD.

## Shikimate pathway, phosphoenolpyruvate + erythrose-4P => chorismate (module M00022, partly present)
(1) Phosphoenolpyruvate + D-Erythrose 4-phosphate => 2-Dehydro-3-deoxy-D-arabino-heptonate 7-phosphate. Phosphoenolpyruvate + D-Erythrose 4-phosphate + H2O <=> 2-Dehydro-3-deoxy-D-arabino-heptonate 7-phosphate + Orthophosphate (R01826, EC 2.5.1.54). Catalysed by 3-deoxy-7-phosphoheptulonate synthase: HEQ26_19750; 3-deoxy-7-phosphoheptulonate synthase: aroF (HEQ26_10665).
(2) 2-Dehydro-3-deoxy-D-arabino-heptonate 7-phosphate => 3-Dehydroquinate. Reaction R03083.
(3) 3-Dehydroquinate => 3-Dehydroshikimate. 3-Dehydroquinate <=> 3-Dehydroshikimate + H2O (R03084, EC 4.2.1.10). Catalysed by 3-dehydroquinate dehydratase II: aroQ (HEQ26_05135).
(4) 3-Dehydroshikimate => Shikimate. Reaction R02413.
(5) Shikimate => Shikimate 3-phosphate. Reaction R02412.
(6) Shikimate 3-phosphate => 5-O-(1-Carboxyvinyl)-3-phosphoshikimate. Phosphoenolpyruvate + Shikimate 3-phosphate <=> Orthophosphate + 5-O-(1-Carboxyvinyl)-3-phosphoshikimate (R03460, EC 2.5.1.19). Catalysed by 3-phosphoshikimate 1-carboxyvinyltransferase: aroA (HEQ26_09160).
(7) 5-O-(1-Carboxyvinyl)-3-phosphoshikimate => Chorismate. 5-O-(1-Carboxyvinyl)-3-phosphoshikimate <=> Chorismate + Orthophosphate (R01714, EC 4.2.3.5). Catalysed by chorismate synthase: aroC (HEQ26_20465).

## Threonine biosynthesis, aspartate => homoserine => threonine (module M00018, partly present)
(1) L-Aspartate => 4-Phospho-L-aspartate. Reaction R00480.
(2) 4-Phospho-L-aspartate => L-Aspartate 4-semialdehyde. Reaction R02291 (HEQ26_09050), as in step 2 of module M00527.
(3) L-Aspartate 4-semialdehyde => L-Homoserine. Reaction R01773 or R01775.
(4) L-Homoserine => O-Phospho-L-homoserine. ATP + L-Homoserine <=> ADP + O-Phospho-L-homoserine (R01771, EC 2.7.1.39). Catalysed by homoserine kinase: HEQ26_17535.
(5) O-Phospho-L-homoserine => L-Threonine. O-Phospho-L-homoserine + H2O <=> L-Threonine + Orthophosphate (R01466, EC 4.2.3.1). Catalysed by threonine synthase: HEQ26_07710, HEQ26_16295.

## Isoleucine biosynthesis, pyruvate => 2-oxobutanoate (module M00535, partly present)
(1) Pyruvate => (R)-2-Methylmalate. Reaction R07399.
(2) (R)-2-Methylmalate => 2-Methylmaleate. (R)-2-Methylmalate <=> 2-Methylmaleate + H2O (R03896, EC 4.2.1.35). Catalysed by 3-isopropylmalate/(R)-2-methylmalate dehydratase large subunit: leuC (HEQ26_21010); 3-isopropylmalate/(R)-2-methylmalate dehydratase small subunit: leuD (HEQ26_21005).
(3) 2-Methylmaleate => D-erythro-3-Methylmalate. 2-Methylmaleate + H2O <=> D-erythro-3-Methylmalate (R03898, EC 4.2.1.35). Catalysed by 3-isopropylmalate/(R)-2-methylmalate dehydratase large subunit: leuC; 3-isopropylmalate/(R)-2-methylmalate dehydratase small subunit: leuD.
(4) D-erythro-3-Methylmalate => 2-Oxobutanoate. 2-Oxobutanoate + CO2 + NADH + H+ <=> D-erythro-3-Methylmalate + NAD+ (R00994, EC 1.1.1.85). Catalysed by 3-isopropylmalate dehydrogenase: leuB (HEQ26_10270).

## Phenylalanine biosynthesis, chorismate => phenylpyruvate => phenylalanine (module M00024, partly present)
(1) Chorismate <=> Prephenate (R01715, EC 5.4.99.5). Catalysed by chorismate mutase: aroH (HEQ26_12240).
(2) Prephenate => Phenylpyruvate. Prephenate <=> Phenylpyruvate + H2O + CO2 (R01373, EC 4.2.1.51). Catalysed by prephenate dehydratase: pheA (HEQ26_10025).
(3) Phenylpyruvate => L-Phenylalanine. Reaction R00694.

## Arginine biosynthesis, ornithine => arginine (module M00844, partly present)
(1) Carbamoyl phosphate + L-Ornithine => L-Citrulline. Carbamoyl phosphate + L-Ornithine <=> Orthophosphate + L-Citrulline (R01398, EC 2.1.3.3). Catalysed by ornithine carbamoyltransferase: argF (HEQ26_14940).
(2) L-Citrulline + L-Aspartate => N-(L-Arginino)succinate. Reaction R01954.
(3) N-(L-Arginino)succinate => L-Arginine + Fumarate. N-(L-Arginino)succinate <=> Fumarate + L-Arginine (R01086, EC 4.3.2.1). Catalysed by argininosuccinate lyase: argH (HEQ26_01760).

## Further reactions
- L-Homoserine => O-Succinyl-L-homoserine. Succinyl-CoA + L-Homoserine <=> CoA + O-Succinyl-L-homoserine (R01777, EC 2.3.1.46). Catalysed by homoserine O-acetyltransferase/O-succinyltransferase: metX (HEQ26_02970).
- L-Homocysteine => L-Methionine. 5-Methyltetrahydrofolate + L-Homocysteine <=> Tetrahydrofolate + L-Methionine (R00946, EC 2.1.1.13). Catalysed by 5-methyltetrahydrofolate--homocysteine methyltransferase: metH (HEQ26_02585).
- N-Acetyl-L-glutamate => N-Acetyl-L-glutamate 5-phosphate. ATP + N-Acetyl-L-glutamate <=> ADP + N-Acetyl-L-glutamate 5-phosphate (R02649, EC 2.7.2.8). Catalysed by acetylglutamate kinase: argB (HEQ26_07040).
- L-Threonine => 2-Oxobutanoate. L-Threonine <=> 2-Oxobutanoate + Ammonia (R00996, EC 4.3.1.19). Catalysed by threonine dehydratase: ilvA (HEQ26_12330).
- D-Fructose 1,6-bisphosphate <=> D-Glyceraldehyde 3-phosphate. D-Fructose 1,6-bisphosphate <=> Glycerone phosphate + D-Glyceraldehyde 3-phosphate (R01068, EC 4.1.2.13). Catalysed by fructose-bisphosphate aldolase, class II: fba (HEQ26_05845).
- L-Arogenate => L-Phenylalanine. L-Arogenate <=> L-Phenylalanine + H2O + CO2 (R00691, EC 4.2.1.51). Catalysed by prephenate dehydratase: pheA.
- alpha-Isopropylmalate => (2R,3S)-3-Isopropylmalate. (2R,3S)-3-Isopropylmalate <=> alpha-Isopropylmalate (R10170, EC 4.2.1.33). Catalysed by 3-isopropylmalate/(R)-2-methylmalate dehydratase large subunit: leuC; 3-isopropylmalate/(R)-2-methylmalate dehydratase small subunit: leuD.
- (2R,3S)-3-Isopropylmalate => 4-Methyl-2-oxopentanoate. (2R,3S)-3-Isopropylmalate + NAD+ <=> 4-Methyl-2-oxopentanoate + CO2 + NADH + H+ (R10052, EC 1.1.1.85). Catalysed by 3-isopropylmalate dehydrogenase: leuB.
- L-Aspartate => L-Asparagine. ATP + L-Aspartate + L-Glutamine + H2O <=> AMP + Diphosphate + L-Asparagine + L-Glutamate (R00578, EC 6.3.5.4). Catalysed by asparagine synthase (glutamine-hydrolysing): HEQ26_20565.
- L-Glutamate => L-Glutamine. ATP + L-Glutamate + Ammonia <=> ADP + Orthophosphate + L-Glutamine (R00253, EC 6.3.1.2). Catalysed by glutamine synthetase: glnA (HEQ26_06780).
- L-Serine => Pyruvate. L-Serine <=> Pyruvate + Ammonia (R00220, EC 4.3.1.19). Catalysed by threonine dehydratase: ilvA.
- (S)-1-Pyrroline-5-carboxylate => L-Proline. L-Proline + NAD+ <=> (S)-1-Pyrroline-5-carboxylate + NADH + H+ (R01248, EC 1.5.1.2). Catalysed by pyrroline-5-carboxylate reductase: proC.
- O-Phospho-L-serine => L-Cysteine. O-Phospho-L-serine + Hydrogen sulfide <=> L-Cysteine + Orthophosphate (R07274, EC 2.5.1.47). Catalysed by cysteine synthase: HEQ26_16635.
- L-Histidinol => L-Histidine. L-Histidinol + 2 NAD+ + H2O <=> L-Histidine + 2 NADH + 2 H+ (R01158, EC 1.1.1.23). Catalysed by histidinol dehydrogenase: hisD.

## Modules complete in this genome
- Lysine biosynthesis, DAP aminotransferase pathway, aspartate => lysine (M00527)
- Cysteine biosynthesis, serine => cysteine (M00021)
- Tryptophan biosynthesis, chorismate => tryptophan (M00023)
- Ornithine biosynthesis, glutamate => ornithine (M00028)
- Citrate cycle, first carbon oxidation, oxaloacetate => 2-oxoglutarate (M00010)
- Glycolysis, core module involving three-carbon compounds (M00002)
- Pentose phosphate pathway, non-oxidative phase, fructose-6P => ribose-5P (M00007)
- Proline biosynthesis, glutamate => proline (M00015)
- Leucine biosynthesis, 2-oxoisovalerate => 2-oxoisocaproate (M00432)
